De Novo Triacylglycerol Biosynthesis TG(22:1(13Z)/22:6(4Z,7Z,10Z,13Z,16Z,19Z)/18:4(6Z,9Z,12Z,15Z)) (SMP0023772, PW024647)

Organism: Homo sapiens
Category: Metabolic

Description
A triglyceride (TG, triacylglycerol, TAG, or triacylglyceride) is an ester derived from glycerol and three fatty acids. Triglycerides are the main constituents of body fat in humans and other animals, as well as vegetable fat. They are also present in the blood to enable the bidirectional transference of adipose fat and blood glucose from the liver, and are a major component of human skin oils. (Wikipedia) De novo biosynthesis of triglycerides is also known as the phosphatidic acid pathway, and it is mainly associated with the liver and adipose tissue. All membrane-localized enzymes are coloured dark green in the image. First, dihydroxyacetone phosphate (or glycerone phosphate) from glycolysis is used by the cytosolic enzyme glycerol-3-phosphate dehydrogenase [NAD(+)] to synthesize sn-glycerol 3-phosphate. Second, the mitochondrial outer membrane enzyme glycerol-3-phosphate acyltransferase esterifies an acyl-group to the sn-1 position of sn-glycerol 3-phosphate to form 1-acyl-sn-glycerol 3-phosphate (lysophosphatidic acid or LPA). The next three steps are localized to the endoplasmic reticulum membrane. The enzyme 1-acyl-sn-glycerol-3-phosphate acyltransferase converts LPA into phosphatidic acid (1,2-diacyl-sn-glycerol 3-phosphate) by esterifying an acyl-group to the sn-2 position of the glycerol backbone. Next, magnesium-dependent phosphatidate phosphatase catalyzes the conversion of phosphatidic acid into diacylglycerol. Last, the enzyme diacylglycerol O-acyltransferase synthesizes triacylglycerol from diacylglycerol and a fatty acyl-CoA.

Reactions
1. NADH + Dihydroxyacetone phosphate + Hydrogen Ion => NAD + Glycerol 3-phosphate; catalysed by Glycerol-3-phosphate dehydrogenase [NAD(+)], cytoplasmic (GPD1)
2. Glycerol 3-phosphate + Erucoyl-CoA => Coenzyme A + LPA(22:1(13Z)/0:0); catalysed by Glycerol-3-phosphate acyltransferase 1, mitochondrial (GPAM)
3. LPA(22:1(13Z)/0:0) + Docosahexaenoyl-CoA => Coenzyme A + PA(22:1(13Z)/22:6(4Z,7Z,10Z,13Z,16Z,19Z)); catalysed by 1-acyl-sn-glycerol-3-phosphate acyltransferase alpha (AGPAT1)
4. Water + PA(22:1(13Z)/22:6(4Z,7Z,10Z,13Z,16Z,19Z)) => DG(22:1(13Z)/22:6(4Z,7Z,10Z,13Z,16Z,19Z)/0:0) + Phosphate; catalysed by Phosphatidate phosphatase LPIN1 (LPIN1)
5. DG(22:1(13Z)/22:6(4Z,7Z,10Z,13Z,16Z,19Z)/0:0) + Stearidonoyl-CoA => Coenzyme A + TG(22:1(13Z)/22:6(4Z,7Z,10Z,13Z,16Z,19Z)/18:4(6Z,9Z,12Z,15Z)); catalysed by Diacylglycerol O-acyltransferase 1 (DGAT1)

Linked pathways
Glycolysis via Dihydroxyacetone phosphate

Proteins
Glycerol-3-phosphate acyltransferase 1, mitochondrial (GPAM, Q9HCL2); Glycerol-3-phosphate dehydrogenase [NAD(+)], cytoplasmic (GPD1, P21695); 1-acyl-sn-glycerol-3-phosphate acyltransferase alpha (AGPAT1, Q99943); Diacylglycerol O-acyltransferase 1 (DGAT1, O75907); Phosphatidate phosphatase LPIN1 (LPIN1, Q14693)

Metabolites
Coenzyme A; DG(22:1(13Z)/22:6(4Z,7Z,10Z,13Z,16Z,19Z)/0:0); Dihydroxyacetone phosphate; Docosahexaenoyl-CoA; Erucoyl-CoA; Glycerol 3-phosphate; Hydrogen Ion; LPA(22:1(13Z)/0:0); NAD; NADH; PA(22:1(13Z)/22:6(4Z,7Z,10Z,13Z,16Z,19Z)); Phosphate; Stearidonoyl-CoA; TG(22:1(13Z)/22:6(4Z,7Z,10Z,13Z,16Z,19Z)/18:4(6Z,9Z,12Z,15Z)); Water

References
PMID 18238778, PMID 21873652, PMID 16214399, PMID 8944226, PMID 24549054, PMID 7772607, PMID 14702039, PMID 17974005